Clostridium bolteae ATCC BAA-613 (cgj-tang/MAMBO_MCMC_run): Butanoate metabolism
Organism: Enterocloster bolteae
7 reactions and 12 genes.
The model file names no subsystems; reactions are grouped by the subsystem or pathway that their identifiers have in BiGG, VMH, KEGG or MetaCyc, so a group may be only a fragment of its pathway.

- Acetoacetyl-CoA + acetate <-> acetoacetate + Acetyl-CoA in the cytosol. Acetyl-CoA:acetoacetyl-CoA transferase, reversible (EC 2.8.3.8), encoded by 0000000.0.peg.4541 or 0000000.0.peg.4577.
- (R)-Acetoin + CoA + NAD+ <-> acetaldehyde + Acetyl-CoA + H+ + NADH in the cytosol. acetoin dehydrogenase complex (EC 2.3.1.190), encoded by 0000000.0.peg.33 and 0000000.0.peg.5762 and 0000000.0.peg.5764.
- acetate + Butanoyl-CoA <-> Acetyl-CoA + butyrate in the cytosol. Acetyl-CoA:butyrate-CoA transferase, reversible (EC 2.8.3.8), encoded by 0000000.0.peg.4541 or 0000000.0.peg.4577.
- ATP + butyrate <-> ADP + Butanoyl phosphate in the cytosol. Butyrate kinase, reversible (EC 2.7.2.7), encoded by 0000000.0.peg.1048 or 0000000.0.peg.5247 or 0000000.0.peg.5871.
- Butanoyl-CoA + phosphate <-> Butanoyl phosphate + CoA in the cytosol. Phosphate butyryltransferase (EC 2.3.1.19), encoded by 0000000.0.peg.1047 or 0000000.0.peg.5246 or 0000000.0.peg.5873.
- R R 2 3 Butanediol + NAD+ <-> (R)-Acetoin + H+ + NADH in the cytosol. R R butanediol dehydrogenase (EC 1.1.1.4), encoded by 0000000.0.peg.1382.
- (S,S)-2,3-Butanediol + NAD+ <-> (S)-Acetoin + H+ + NADH in the cytosol. (S,S)-Butane-2,3-diol:NAD+ oxidoreductase (EC 1.1.1.76), encoded by 0000000.0.peg.1382.